A KEGG organism pathway
Organism: Chlamydia trachomatis Sweden2 (Prokaryotes > Bacteria > Chlamydiota > Chlamydia)
Projected from a reference pathway through KEGG orthologs, so not all of it need apply to this organism.

Reactions
* L-Selenocysteine => L-Alanine + Hydrogen selenide. L-Selenocysteine + Reduced acceptor <=> Hydrogen selenide + L-Alanine + Acceptor (R03599, EC 4.4.1.16). Catalysed by cysteine desulfurase / selenocysteine lyase: sufS (SW2_6991).
* L-Selenomethionine => Selenomethionyl-tRNA(Met). ATP + L-Selenomethionine + tRNA(Met) <=> AMP + Diphosphate + Selenomethionyl-tRNA(Met) (R04773, EC 6.1.1.10). Catalysed by methionyl-tRNA synthetase: metG (SW2_0321).
* Selenite => Hydrogen selenide. Hydrogen selenide + 3 NADP+ + 3 H2O <=> Selenite + 3 NADPH + 5 H+ (R03596, EC 1.8.1.9). Catalysed by thioredoxin reductase (NADPH): trxB (SW2_1001).
* Methylselenic acid => Methaneselenol. 2 NADPH + 2 H+ + Methylselenic acid <=> 2 NADP+ + 2 H2O + Methaneselenol (R09372, EC 1.8.1.9). Catalysed by thioredoxin reductase (NADPH): trxB.

Name of this pathway: Selenocompound metabolism - Chlamydia trachomatis Sweden2
KEGG pathway csw00450
Class: Metabolism > Metabolism of other amino acids
